# De Novo Triacylglycerol Biosynthesis TG(15:0/24:1(15Z)/20:4(8Z,11Z,14Z,17Z)) (SMP0151604)

Organism: Bos taurus
Category: Metabolite Pathway / Metabolic
Propagated by homology from SMP0017300

## Summary
A triglyceride (TG, triacylglycerol, TAG, or triacylglyceride) is an ester derived from glycerol and three fatty acids. Triglycerides are the main constituents of body fat in humans and other animals, as well as vegetable fat. They are also present in the blood to enable the bidirectional transference of adipose fat and blood glucose from the liver, and are a major component of human skin oils. (Wikipedia) De novo biosynthesis of triglycerides is also known as the phosphatidic acid pathway, and it is mainly associated with the liver and adipose tissue. All membrane-localized enzymes are coloured dark green in the image. First, dihydroxyacetone phosphate (or glycerone phosphate) from glycolysis is used by the cytosolic enzyme glycerol-3-phosphate dehydrogenase [NAD(+)] to synthesize sn-glycerol 3-phosphate. Second, the mitochondrial outer membrane enzyme glycerol-3-phosphate acyltransferase esterifies an acyl-group to the sn-1 position of sn-glycerol 3-phosphate to form 1-acyl-sn-glycerol 3-phosphate (lysophosphatidic acid or LPA). The next three steps are localized to the endoplasmic reticulum membrane. The enzyme 1-acyl-sn-glycerol-3-phosphate acyltransferase converts LPA into phosphatidic acid (1,2-diacyl-sn-glycerol 3-phosphate) by esterifying an acyl-group to the sn-2 position of the glycerol backbone. Next, magnesium-dependent phosphatidate phosphatase catalyzes the conversion of phosphatidic acid into diacylglycerol. Last, the enzyme diacylglycerol O-acyltransferase synthesizes triacylglycerol from diacylglycerol and a fatty acyl-CoA.

## Reactions among these elements
1. Dihydroxyacetone phosphate + NADH => Glycerol 3-phosphate + NAD; catalysed by Glycerol-3-phosphate dehydrogenase [NAD(+)], cytoplasmic (GPD1)
2. Pentadecanoyl-CoA + Glycerol 3-phosphate => Coenzyme A + LysoPA(15:0/0:0); catalysed by Glycerol-3-phosphate acyltransferase (GNPAT), glycerol-3-phosphate acyltransferase
3. LysoPA(15:0/0:0) + Nervonoyl-CoA => Coenzyme A + PA(15:0/24:1(15Z)); catalysed by 1-Acyl-sn-glycerol-3-phosphate acyltransferase (AGPAT1)
4. PA(15:0/24:1(15Z)) + Water => DG(15:0/24:1(15Z)/0:0) + Phosphate; catalysed by Phosphatidate phosphatase
5. DG(15:0/24:1(15Z)/0:0) + Eicosatetraenoyl-CoA => TG(15:0/24:1(15Z)/20:4(8Z,11Z,14Z,17Z)) + Coenzyme A; catalysed by Diacylglycerol O-acyltransferase

## Proteins
Glycerol-3-phosphate dehydrogenase [NAD(+)], cytoplasmic (GPD1, Q5EA88)

## Metabolites
Coenzyme A; DG(15:0/24:1(15Z)/0:0); Dihydroxyacetone phosphate; Eicosatetraenoyl-CoA; Glycerol 3-phosphate; Hydrogen Ion; LysoPA(15:0/0:0); NAD; NADH; Nervonoyl-CoA; PA(15:0/24:1(15Z)); Pentadecanoyl-CoA; Phosphate; TG(15:0/24:1(15Z)/20:4(8Z,11Z,14Z,17Z)); Water

## References
PMID 16305752, PMID 16276094, PMID 11860120, PMID 19393038, PMID 11827942, PMID 12077321